One subsystem of AGORA2 Escherichia coli 2729250, a genome-scale metabolic model of Escherichia coli 2729250, version 2.01: 185 reactions and 4 genes.

1. 1-hydroxy S-ibuprofen beta-glucuronidase
   1-hydroxy S-ibuprofen-glucuronide + H2O → 1-hydroxy S-ibuprofen + D-glucuronate + H+  (cytosol)
   Genes: 1116004.3.1852_56.peg

2. 1-OH-midazolam-glucuronide beta-glucuronidase
   1-OH-midazolam-glucuronide + H2O → 1-OH-midazolam + D-glucuronate  (cytosol)
   Genes: 1116004.3.1852_56.peg

3. 2-hydroxy-atorvastatin-acyl-glucuronide beta-glucuronidase
   2-hydroxy-atorvastatin-acyl-glucuronide + H2O → 2-hydroxy-atorvastatin-acid / ortho-hydroxy-atorvastatin acid + D-glucuronate + H+  (cytosol)
   Genes: 1116004.3.1852_56.peg

4. 2-hydroxy-atorvastatin-lactone-glucuronide beta-glucuronidase
   2-hydroxy-atorvastatin-lactone-glucuronide + H2O → 2-hydroxy-atorvastatin-lactone / ortho-hydroxy-atorvastatin lactone + D-glucuronate  (cytosol)
   Genes: 1116004.3.1852_56.peg

5. 2-hydroxy-S-ibuprofen beta-glucuronidase
   2-hydroxy S-ibuprofen-glucuronide + H2O → 2-hydroxy-S-ibuprofen + D-glucuronate + H+  (cytosol)
   Genes: 1116004.3.1852_56.peg

6. 2-Hydroxy Carbamazepine Glucuronide beta-glucuronidase
   2-Hydroxy Carbamazepine Glucuronide + H2O → 2-Hydroxycarbamazepine + D-glucuronate  (cytosol)
   Genes: 1116004.3.1852_56.peg

7. 2-Hydroxymetronidazole Glucuronide beta-glucuronidase
   2-Hydroxymetronidazole Glucuronide + H2O → 2-Hydroxymetronidazole + D-glucuronate  (cytosol)
   Genes: 1116004.3.1852_56.peg

8. 3-hydroxy S-ibuprofen beta-glucuronidase
   3-hydroxy S-ibuprofen-glucuronide + H2O → 3-hydroxy S-ibuprofen + D-glucuronate + H+  (cytosol)
   Genes: 1116004.3.1852_56.peg

9. 3-Hydroxy Carbamazepine Glucuronide beta-glucuronidase
   3-Hydroxy Carbamazepine Glucuronide + H2O → 3-Hydroxycarbamazepine + D-glucuronate  (cytosol)
   Genes: 1116004.3.1852_56.peg

10. 3-Hydroxydesloratadine Glucuronide beta-glucuronidase
   3-Hydroxydesloratadine Glucuronide + H2O → 3-Hydroxydesloratadine + D-glucuronate  (cytosol)
   Genes: 1116004.3.1852_56.peg

11. 3-Hydroxy N-Desethylamiodarone Glucuronide (3-Hydroxy_MDEA_Glc) (M15) beta-glucuronidase
   3-Hydroxy N-Desethylamiodarone Glucuronide (3-Hydroxy_MDEA_Glc) (M15) + H2O → 3-Hydroxy N-Desethylamiodarone (3-Hydroxy_MDEA) (M8) + D-glucuronate  (cytosol)
   Genes: 1116004.3.1852_56.peg

12. 3-Hydroxymorphinan O-Glucuronide beta-glucuronidase
   3-Hydroxymorphinan O-Glucuronide + H2O → 3-Hydroxymorphinan + D-glucuronate  (cytosol)
   Genes: 1116004.3.1852_56.peg

13. 4-Dehydroxytempol 1-O-Glucuronide beta-glucuronidase
   4-Dehydroxytempol 1-O-Glucuronide + H2O → 4-Dehydroxytempol + D-glucuronate + H+  (cytosol)
   Genes: 1116004.3.1852_56.peg

14. 4-OH-midazolam-glucuronide beta-glucuronidase
   4-OH-midazolam-glucuronide + H2O → 4-OH-midazolam + D-glucuronate  (cytosol)
   Genes: 1116004.3.1852_56.peg

15. 4-Hydroxydiclofenac Glucuronide beta-glucuronidase
   4-Hydroxydiclofenac Glucuronide + H2O → 4-Hydroxydiclofenac + D-glucuronate + H+  (cytosol)
   Genes: 1116004.3.1852_56.peg

16. 4-Hydroxybenzyl Ketoprofen Glucuronide beta-glucuronidase
   4-Hydroxybenzyl Ketoprofen Glucuronide + H2O → 4-Hydroxybenzyl Ketoprofen + D-glucuronate + H+  (cytosol)
   Genes: 1116004.3.1852_56.peg

17. 4-Hydroxy Levamisole Glucuronide beta-glucuronidase
   4-Hydroxy Levamisole Glucuronide + H2O → 4-Hydroxy Levamisole (M1) + D-glucuronate  (cytosol)
   Genes: 1116004.3.1852_56.peg

18. 4-Hydroxymethamphetamine Glucuronide beta-glucuronidase
   4-Hydroxymethamphetamine Glucuronide + H2O → 4-Hydroxymethamphetamine + D-glucuronate + H+  (cytosol)
   Genes: 1116004.3.1852_56.peg

19. 4-Hydroxypropranolol Glucuronide beta-glucuronidase
   4-Hydroxypropranolol Glucuronide + H2O → 4-Hydroxypropanolol + D-glucuronate  (cytosol)
   Genes: 1116004.3.1852_56.peg

20. 4-Hydroxy Triazolam Glucuronide beta-glucuronidase
   4-Hydroxy Triazolam Glucuronide + H2O → 4-Hydroxytriazolam + D-glucuronate  (cytosol)
   Genes: 1116004.3.1852_56.peg

21. 4-Hydroxyvoriconazole Glucuronide beta-glucuronidase
   4-Hydroxyvoriconazole Glucuronide + H2O → 4-Hydroxyvoriconazole + D-glucuronate + H+  (cytosol)
   Genes: 1116004.3.1852_56.peg

22. Dihydrouracil Dehydrogenase (NADP) (5,6-dihydro-fluorouracil)
   5,6-Dihydro-5-fluorouracil + NADP+ ⇌ 5-Fluorouracil + H+ + NADPH  (cytosol)
   Genes: 1116004.3.2372_36.peg

23. 5-hydroxy-fluvastatin-glucuronide beta-glucuronidase
   5-hydroxy-fluvastatin-glucuronide + H2O → 5-hydroxy-fluvastatin + D-glucuronate  (cytosol)
   Genes: 1116004.3.1852_56.peg

24. 5-Hydroxy-Sulfapyridine-O-Glucuronide beta-glucuronidase
   5-Hydroxy-Sulfapyridine-O-Glucuronide + H2O → 5-Hydroxy-Sulfapyridine + D-glucuronate + H+  (cytosol)
   Genes: 1116004.3.1852_56.peg

25. 6-beta-OH-gliclazide-glucuronide beta-glucuronidase
   6-beta-OH-gliclazide-glucuronide + H2O → 6-beta-OH-gliclazide + D-glucuronate  (cytosol)
   Genes: 1116004.3.1852_56.peg

26. 6-hydroxy-fluvastatin-glucuronide beta-glucuronidase
   6-hydroxy-fluvastatin-glucuronide + H2O → 6-hydroxy-fluvastatin + D-glucuronate  (cytosol)
   Genes: 1116004.3.1852_56.peg

27. 7-beta-OH-gliclazide beta-glucuronidase
   7-beta-OH-gliclazide-glucuronide + H2O → 7-beta-OH-gliclazide + D-glucuronate  (cytosol)
   Genes: 1116004.3.1852_56.peg

28. 7-hydroxy-Efavirenz Glucuronide beta-glucuronidase
   7-hydroxy-Efavirenz Glucuronide + H2O → 7-hydroxy-Efavirenz + D-glucuronate + H+  (cytosol)
   Genes: 1116004.3.1852_56.peg

29. 8 14-Dihydroxyefavirenz Glucuronide beta-glucuronidase
   8,14-Dihydroxyefavirenz Glucuronide + H2O → 8,14-Dihydroxyefavirenz + D-glucuronate + H+  (cytosol)
   Genes: 1116004.3.1852_56.peg

30. 8-hydroxy-Efavirenz Glucuronide beta-glucuronidase
   8-hydroxy-Efavirenz Glucuronide + H2O → 8-hydroxy-Efavirenz + D-glucuronate + H+  (cytosol)
   Genes: 1116004.3.1852_56.peg

31. 5-aminosalicylic acid acetylation
   5-Aminosalicylic Acid (Mesalamine) + Acetyl-CoA → N-Acetyl-5-Aminosalicylic Acid + CoA  (cytosol)
   Genes: 1116004.3.1706_48.peg

32. Acetaminophen glucuronide beta-glucuronidase
   Acetaminophen glucuronide + H2O → acetaminophen/ paracetamol + D-glucuronate  (cytosol)
   Genes: 1116004.3.1852_56.peg

33. Acetaminophen Glucuronide beta-glucuronidase
   Acetaminophen Glucuronide + H2O → acetaminophen/ paracetamol + D-glucuronate  (cytosol)
   Genes: 1116004.3.1852_56.peg

34. Acetyl 4-Aminobenzoylglycine Glucuronide beta-glucuronidase
   Acetyl 4-Aminobenzoylglycine Glucuronide + H2O → Acetyl 4-Aminobenzoylglycine + D-glucuronate  (cytosol)
   Genes: 1116004.3.1852_56.peg

35. Glycerone Phosphate Phosphohydrolase (Fostamatinib), periplasmatic
   O2 [periplasm] + R788 (Fostamatinib) [periplasm] → CO2 [periplasm] + H+ [cytosol] + phosphate [cytosol] + R406 [periplasm]

36. 4-Hydroxyalprazolam Glucuronide beta-glucuronidase
   4-Hydroxyalprazolam Glucuronide + H2O → 4-Hydroxyalprazolam + D-glucuronate  (cytosol)
   Genes: 1116004.3.1852_56.peg

37. Alpha-Hydroxyalprazolam Glucuronide beta-glucuronidase
   Alpha-Hydroxyalprazolam Glucuronide + H2O → Alpha-Hydroxyalprazolam + D-glucuronate  (cytosol)
   Genes: 1116004.3.1852_56.peg

38. Desmethylalfentanil Glucuronide (AM14 Glucuronide) beta-glucuronidase
   Desmethylalfentanil Glucuronide (AM14 Glucuronide) + H2O → Desmethylalfentanil (AM14) + D-glucuronate + H+  (cytosol)
   Genes: 1116004.3.1852_56.peg

39. AM1c-glucuronide (cyclosporine) beta-glucuronidase
   AM1c-glucuronide (cyclosporine) + H2O → AM1c (cyclosporine) + D-glucuronate  (cytosol)
   Genes: 1116004.3.1852_56.peg

40. N-(4-Hydroxyphenyl)Propanamide Glucuronide (AM5 Glucuronide) beta-glucuronidase
   N-(4-Hydroxyphenyl)Propanamide Glucuronide (AM5 Glucuronide) + H2O → N-(4-Hydroxyphenyl)Propanamide (AM5) + D-glucuronate + H+  (cytosol)
   Genes: 1116004.3.1852_56.peg

41. Desmethylnoralfentanil Glucuronide (AM6 Glucuronide) beta-glucuronidase
   Desmethylnoralfentanil Glucuronide (AM6 Glucuronide) + H2O → Desmethylnoralfentanil (AM6) + D-glucuronate + H+  (cytosol)
   Genes: 1116004.3.1852_56.peg

42. Carboxylamiodarone Glucuronide (M19) beta-glucuronidase
   Carboxylamiodarone Glucuronide (M19) + H2O → Carboxylamiodarone (M12) + D-glucuronate + H+  (cytosol)
   Genes: 1116004.3.1852_56.peg

43. Amiodarone Glucuronide (M16) beta-glucuronidase
   Amiodarone Glucuronide (M16) + H2O → Amiodarone + D-glucuronate + H+  (cytosol)
   Genes: 1116004.3.1852_56.peg

44. Amantadine M6 Glucuronide beta-glucuronidase
   Amantadine M6 Glucuronide + H2O → Oxidation Product Of M3 M6 + D-glucuronate  (cytosol)
   Genes: 1116004.3.1852_56.peg

45. 4-Aminobenzoylglycine Glucuronide beta-glucuronidase
   4-Aminobenzoylglycine Glucuronide + H2O → 4-Aminobenzoylglycine + D-glucuronate  (cytosol)
   Genes: 1116004.3.1852_56.peg

46. atorvastatin-acyl-glucuronide / G2 beta-glucuronidase
   atorvastatin-acyl-glucuronide / G2 → atorvastatin-lactone + D-glucuronate  (cytosol)
   Genes: 1116004.3.1852_56.peg

47. atorvastatin-ether-glucuronide -G1 beta-glucuronidase
   atorvastatin-ether-glucuronide -G1 + 2 H2O → atorvastatin-acid + 2 D-glucuronate  (cytosol)
   Genes: 1116004.3.1852_56.peg

48. atorvastatin-lactone-ether-glucuronide / G3 beta-glucuronidase
   atorvastatin-lactone-ether-glucuronide / G3 + H2O → atorvastatin-lactone + D-glucuronate  (cytosol)
   Genes: 1116004.3.1852_56.peg

49. Bis-(P-Hydroxy-Phenyl)-Pyridyl-2-Methane Glucuronide beta-glucuronidase
   Bis-(P-Hydroxy-Phenyl)-Pyridyl-2-Methane Glucuronide + H2O → (Bis-(P-Hydroxyphenyl)-Pyridyl-2-Methane + D-glucuronate + H+  (cytosol)
   Genes: 1116004.3.1852_56.peg

50. BILR M10 beta-glucuronidase
   BILR M10 + H2O → BILR 355 + D-glucuronate + H+  (cytosol)
   Genes: 1116004.3.1852_56.peg

51. BILR M12 beta-glucuronidase
   BILR M12 + H2O → BILR M7 + D-glucuronate + H+  (cytosol)
   Genes: 1116004.3.1852_56.peg

52. BILR M15 beta-glucuronidase
   BILR M15 + H2O → BILR M14 + D-glucuronate + H+  (cytosol)
   Genes: 1116004.3.1852_56.peg

53. BILR M16 beta-glucuronidase
   BILR M16 + H2O → BILR 355 + D-glucuronate + H+  (cytosol)
   Genes: 1116004.3.1852_56.peg

54. Bosentan Glucuronide beta-glucuronidase
   Bosentan Glucuronide + H2O → Bosentan + D-glucuronate + H+  (cytosol)
   Genes: 1116004.3.1852_56.peg

55. Benzoic Acid Glucuronide beta-glucuronidase
   Benzoic Acid Glucuronide + H2O → benzoate + D-glucuronate + H+  (cytosol)
   Genes: 1116004.3.1852_56.peg

56. Chloramphenicol Microbiota nitroreduction, periplasmatic
   Chloramphenicol [periplasm] + H+ [cytosol] + NADPH [cytosol] ⇌ H2O [cytosol] + NADP+ [cytosol] + Nitrosochloramphenicol [periplasm]

57. S-carboxy ibuprofen beta-glucuronidase
   S-carboxy ibuprofen glucuronide + H2O → S-carboxy ibuprofen + D-glucuronate + H+  (cytosol)
   Genes: 1116004.3.1852_56.peg

58. Carbamazepine Glucuronide beta-glucuronidase
   Carbamazepine Glucuronide + H2O → Carbamazepine + D-glucuronate  (cytosol)
   Genes: 1116004.3.1852_56.peg

59. Cytochrome Cbb3 oxidase (Ubiquinol), periplasmatic
   4 H+ [cytosol] + 0.5 O2 [cytosol] + Ubiquinol-8 [cytosol] → H2O [cytosol] + 4 H+ [periplasm] + Ubiquinone-8 [cytosol]

60. CD6168 Glucuronide beta-glucuronidase
   CD6168 Glucuronide + H2O → CD6168 + D-glucuronate + 2 H+  (cytosol)
   Genes: 1116004.3.1852_56.peg

61. Chloramphenicol 3-Glucuronide beta-glucuronidase
   Chloramphenicol 3-Glucuronide + H2O → Chloramphenicol + D-glucuronate  (cytosol)
   Genes: 1116004.3.1852_56.peg

62. Carboxycelecoxib Glucuronide beta-glucuronidase
   Carboxycelecoxib Glucuronide + H2O → Carboxycelecoxib + D-glucuronate + H+  (cytosol)
   Genes: 1116004.3.1852_56.peg

63. Celecoxib Glucuronide beta-glucuronidase
   Celecoxib Glucuronide + H2O → Celecoxib + D-glucuronate  (cytosol)
   Genes: 1116004.3.1852_56.peg

64. Clopidogrel Acyl-Beta-D-Glucuronide beta-glucuronidase
   Clopidogrel Acyl-Beta-D-Glucuronide + H2O → Clopidogrel Carboxylic Acid + D-glucuronate  (cytosol)
   Genes: 1116004.3.1852_56.peg

65. cerivastatin-M1-glucuronide beta-glucuronidase
   cerivastatin-M1-glucuronide + H2O → cerivastatin-M1 + D-glucuronate  (cytosol)
   Genes: 1116004.3.1852_56.peg

66. cerivastatin-M23-glucuronide beta-glucuronidase
   cerivastatin-M23-glucuronide + H2O → cerivastatin-M23 + D-glucuronate  (cytosol)
   Genes: 1116004.3.1852_56.peg

67. Clonazepam Microbiota nitroreduction, periplasmatic
   Clonazepam [periplasm] + 3 H+ [cytosol] + 3 NADPH [cytosol] ⇌ 7-Aminoclonazepam [periplasm] + 2 H2O [cytosol] + 3 NADP+ [cytosol]

68. Deaminated Amiodarone Glucuronide (M14) beta-glucuronidase
   Deaminated Amiodarone Glucuronide (M14) + H2O → Deaminated Amiodarone (M5) + D-glucuronate  (cytosol)
   Genes: 1116004.3.1852_56.peg

69. Diclofenac Acyl Glucuronide beta-glucuronidase
   Diclofenac Acyl Glucuronide + H2O → Diclofenac + D-glucuronate + H+  (cytosol)
   Genes: 1116004.3.1852_56.peg

70. Di-N-Desethylamiodarone Glucuronide Conjugate (DDEA_Glc) beta-glucuronidase
   Di-N-Desethylamiodarone Glucuronide Conjugate (DDEA_Glc) + H2O → Di-N-Desethylamiodarone (DDEA) + D-glucuronate  (cytosol)
   Genes: 1116004.3.1852_56.peg

71. Desmethylastemozole Glucuronide beta-glucuronidase
   Desmethylastemozole Glucuronide + H2O → Desmethylastemizole + D-glucuronate  (cytosol)
   Genes: 1116004.3.1852_56.peg

72. Digoxin 16-Glucuronide beta-glucuronidase
   Digoxin 16-Glucuronide + H2O → Digoxin + D-glucuronate + H+  (cytosol)
   Genes: 1116004.3.1852_56.peg

73. Deleobuvir Glucuronide beta-glucuronidase
   Deleobuvir Glucuronide + H2O → Deleobuvir + D-glucuronate + 2 H+  (cytosol)
   Genes: 1116004.3.1852_56.peg

74. Donepezil Metabolite M11 beta-glucuronidase
   Donepezil Metabolite M11 + H2O → 6-O-Desmethyldonepezil + D-glucuronate  (cytosol)
   Genes: 1116004.3.1852_56.peg

75. Donepezil Metabolite M12 beta-glucuronidase
   Donepezil Metabolite M12 + H2O → 5-O-Desmethyl Donepezil + D-glucuronate  (cytosol)
   Genes: 1116004.3.1852_56.peg

76. Donepezil Metabolite M13 beta-glucuronidase
   Donepezil Metabolite M13 + H2O → Donepezil Metabolite M9 + D-glucuronate  (cytosol)
   Genes: 1116004.3.1852_56.peg

77. Donepezil Metabolite M14 beta-glucuronidase
   Donepezil Metabolite M14 + H2O → Donepezil Metabolite M9 + D-glucuronate  (cytosol)
   Genes: 1116004.3.1852_56.peg

78. Etravarine Dihydroxylated Glucuronide beta-glucuronidase
   Etravarine Dihydroxylated Glucuronide + H2O → Etravarine Dihydroxylated (M4, M5, M6) + D-glucuronate + H+  (cytosol)
   Genes: 1116004.3.1852_56.peg

79. Dihydroxyvoriconazole Glucuronide beta-glucuronidase
   Dihydroxyvoriconazole Glucuronide + H2O → Dihydroxyvoriconazole + D-glucuronate + H+  (cytosol)
   Genes: 1116004.3.1852_56.peg

80. Dextrorphan O-Glucuronide beta-glucuronidase
   Dextrorphan O-Glucuronide + H2O → Dextrorphan + D-glucuronate + H+  (cytosol)
   Genes: 1116004.3.1852_56.peg

81. Efavirenz Glucuronide beta-glucuronidase
   Efavirenz Glucuronide + H2O → Efavirenz + D-glucuronate + H+  (cytosol)
   Genes: 1116004.3.1852_56.peg

82. Eltrombopag Glucuronide (M2) beta-glucuronidase
   Eltrombopag Glucuronide (M2) + H2O → Eltrombopag + D-glucuronate + H+  (cytosol)
   Genes: 1116004.3.1852_56.peg

83. Eltrombopag M4 (Glucuronide Conjugate) beta-glucuronidase
   Eltrombopag M4 (Glucuronide Conjugate) + H2O → D-glucuronate + H+ + Sb_Y (Intermediate Of M4)  (cytosol)
   Genes: 1116004.3.1852_56.peg

84. Estradiol-17-glucuronide beta-glucuronidase
   17beta-estradiol 3-glucosiduronic acid + H2O → Estradiol c + D-glucuronate + H+  (cytosol)
   Genes: 1116004.3.1852_56.peg

85. Estriol-16-glucuronide beta-glucuronidase
   16-Glucuronide-estriol + H2O → Estriol c + D-glucuronate + H+  (cytosol)
   Genes: 1116004.3.1852_56.peg

86. Estrone-3-glucuronide beta-glucuronidase
   estrone 3-glucosiduronic acid + H2O → Estrone cytosol + D-glucuronate + H+  (cytosol)
   Genes: 1116004.3.1852_56.peg

87. Ezetimibe Glucuronide beta-glucuronidase
   Ezetimibe Glucuronide + H2O → Ezetimibe + D-glucuronate  (cytosol)
   Genes: 1116004.3.1852_56.peg

88. Cytosine Deaminase (5-Fluorocytosine)
   5-Fluorocytosine + H2O + H+ → 5-Fluorouracil + Ammonium  (cytosol)
   Genes: 1116004.3.332.peg

89. Cytosine Deaminase (5-Fluorocytosine), periplasmatic
   5-Fluorocytosine + H2O + H+ → 5-Fluorouracil + Ammonium  (periplasm)

90. fluvstatin-glucuronide beta-glucuronidase
   fluvstatin-glucuronide + H2O → fluvastatin + D-glucuronate  (cytosol)
   Genes: 1116004.3.1852_56.peg

91. des-isopropyl-dihydro-fluvastatin-tetranor-glucuronide beta-glucuronidase
   des-isopropyl-dihydro-fluvastatin-tetranor-glucuronide + H2O → des-isopropyl-dihydro-fluvastatin-tetranor + D-glucuronate  (cytosol)
   Genes: 1116004.3.1852_56.peg

92. Galantamine Glucuronide beta-glucuronidase
   Galantamine Glucuronide + H2O → D-glucuronate + Galantamine  (cytosol)
   Genes: 1116004.3.1852_56.peg

93. Gemfibrozil 1-O-Beta-Glucuronide beta-glucuronidase
   Gemfibrozil 1-O-Beta-Glucuronide + H2O → D-glucuronate + Gemfibrozil + H+  (cytosol)
   Genes: 1116004.3.1852_56.peg

94. M3 Glucuronide beta-glucuronidase
   M3 Glucuronide + H2O → D-glucuronate + Gemfibrozil M3 (Benzoic Acid Metabolite) + H+  (cytosol)
   Genes: 1116004.3.1852_56.peg

95. M2 Glucuronide beta-glucuronidase
   M2 Glucuronide + H2O → D-glucuronate + Gemfibrozil M2 (Benzyl Alcohol Metabolite) + H+  (cytosol)
   Genes: 1116004.3.1852_56.peg

96. M1 Glucuronide beta-glucuronidase
   M1 Glucuronide + H2O → D-glucuronate + Gemfibrozil M1 (4-Ring Hydroxylated Metabolite) + H+  (cytosol)
   Genes: 1116004.3.1852_56.peg

97. glucuronide-thiomethyl-acetaminophen conjugate beta-glucuronidase
   glucuronide-thiomethyl-acetaminophen conjugate + H2O → D-glucuronate + thiomethyl-conjugate-acetaminophen  (cytosol)
   Genes: 1116004.3.1852_56.peg

98. H+/K+ Gastric/Non-Gastric P-ATPase And ABC ATPase, periplasmatic, EC 3.6.3.10, 3.6.3.12
   ATP [cytosol] + H2O [cytosol] + potassium [periplasm] → ADP [cytosol] + H+ [periplasm] + potassium [cytosol] + phosphate [cytosol]

99. Hesperetin 3 7-Diglucuronide beta-glucuronidase
   H2O + Hesperetin 3,7-Diglucuronide → D-glucuronate + Hesperetin 7-O-Glucuronide (Aglycone Of Hesperidin)  (cytosol)
   Genes: 1116004.3.1852_56.peg

100. Hesperetin 7-O-Glucuronide (Aglycone Of Hesperidin) beta-glucuronidase
   H2O + Hesperetin 7-O-Glucuronide (Aglycone Of Hesperidin) → D-glucuronate + Hesperetin  (cytosol)
   Genes: 1116004.3.1852_56.peg

101. Hesperetin 3 7-Diglucuronide beta-glucuronidase
   H2O + Hesperetin 3,7-Diglucuronide → D-glucuronate + Hesperetin 3-O-Glucuronide (Aglycone Of Hesperidin)  (cytosol)
   Genes: 1116004.3.1852_56.peg

102. Hesperetin 3-O-Glucuronide (Aglycone Of Hesperidin) beta-glucuronidase
   H2O + Hesperetin 3-O-Glucuronide (Aglycone Of Hesperidin) → D-glucuronate + Hesperetin  (cytosol)
   Genes: 1116004.3.1852_56.peg

103. Hesperetin 3-O-Glucuronide 7-Sulfate beta-glucuronidase
   H2O + Hesperetin 3-O-Glucuronide 7-Sulfate → D-glucuronate + H+ + Hesperetin 7-O-Sulfate  (cytosol)
   Genes: 1116004.3.1852_56.peg

104. Hesperetin 7-O-Glucuronide 3-Sulfate beta-glucuronidase
   H2O + Hesperetin 7-O-Glucuronide 3-Sulfate → D-glucuronate + H+ + Hesperetin 3-O-Sulfate  (cytosol)
   Genes: 1116004.3.1852_56.peg

105. ibuprofen acyl glucuronide beta-glucuronidase
   H2O + ibuprofen acyl glucuronide → D-glucuronate + H+ + ibuprofen-S  (cytosol)
   Genes: 1116004.3.1852_56.peg

106. Indomethacin Glucuronide beta-glucuronidase
   H2O + Indomethacin Glucuronide → D-glucuronate + H+ + Indomethacin  (cytosol)
   Genes: 1116004.3.1852_56.peg

107. Indanyl Glucuronide M1 beta-glucuronidase
   H2O + Indanyl Glucuronide M1 → D-glucuronate + H+ + Indinavir  (cytosol)
   Genes: 1116004.3.1852_56.peg

108. 5-aminosalicylic acid acetylation
   Acetyl-CoA + Isoniazid ⇌ N-Acetylisoniazid + CoA  (cytosol)
   Genes: 1116004.3.1706_48.peg

109. Isosorbide 5-Mononitrate 2-Beta-D-Glucuronide beta-glucuronidase
   H2O + Isosorbide 5-Mononitrate 2-Beta-D-Glucuronide → D-glucuronate + Isosorbide 5-Mononitrate  (cytosol)
   Genes: 1116004.3.1852_56.peg

110. Ketoprofen Glucuronide beta-glucuronidase
   H2O + Ketoprofen Glucuronide → D-glucuronate + H+ + Ketoprofen (2-(3-Benzoylphenyl)Propionic Acid)  (cytosol)
   Genes: 1116004.3.1852_56.peg

111. Losartan-N1-glucuronide beta-glucuronidase
   H2O + Losartan-N1-glucuronide → D-glucuronate + H+ + Losartan  (cytosol)
   Genes: 1116004.3.1852_56.peg

112. Losartan-M4 (glucuronide derivative) beta-glucuronidase
   H2O + Losartan-M4 (glucuronide derivative) → D-glucuronate + H+ + Losartan-E3174/ losartan-M6  (cytosol)
   Genes: 1116004.3.1852_56.peg

113. Losartan-N2-glucuronide / Losartan-M7 beta-glucuronidase
   H2O + Losartan-N2-glucuronide / Losartan-M7 → D-glucuronate + H+ + Losartan  (cytosol)
   Genes: 1116004.3.1852_56.peg

114. Midazolam-glucuronide beta-glucuronidase
   H2O + Midazolam-Glucuronide → D-glucuronate + H+ + Midazolam  (cytosol)
   Genes: 1116004.3.1852_56.peg

115. Midazolam Glucuronide beta-glucuronidase
   H2O + Midazolam Glucuronide → D-glucuronate + Midazolam  (cytosol)
   Genes: 1116004.3.1852_56.peg

116. Misonidazole Glucuronide beta-glucuronidase
   H2O + Misonidazole Glucuronide → D-glucuronate + Misonidazole  (cytosol)
   Genes: 1116004.3.1852_56.peg

117. Morphine 3-Glucuronide beta-glucuronidase
   H2O + Morphine 3-Glucuronide → D-glucuronate + H+ + Morphine  (cytosol)
   Genes: 1116004.3.1852_56.peg

118. Morphine 6-Glucuronide beta-glucuronidase
   H2O + Morphine 6-Glucuronide → D-glucuronate + H+ + Morphine  (cytosol)
   Genes: 1116004.3.1852_56.peg

119. Metronidazole Beta-D-Glucuronide beta-glucuronidase
   H2O + Metronidazole Beta-D-Glucuronide → D-glucuronate + Metronidazole  (cytosol)
   Genes: 1116004.3.1852_56.peg

120. Nisoldipine (M5) Glucuronide beta-glucuronidase
   H2O + Nisoldipine (M5) Glucuronide → D-glucuronate + H+ + Nisoldipine (M5)  (cytosol)
   Genes: 1116004.3.1852_56.peg

121. Norverapamil Glucuronide beta-glucuronidase
   H2O + H+ + Norverapamil Glucuronide → D-glucuronate + Norverapamil  (cytosol)
   Genes: 1116004.3.1852_56.peg

122. beta-glucuronidase reaction product export Norverapamil, periplasmatic
   Norverapamil [cytosol] → Norverapamil [periplasm]

123. Nitrazepam Microbiota nitroreduction, periplasmatic
   3 H+ [periplasm] + 3 NADPH [cytosol] + Nitrazepam, Benzalin, Neozepam [periplasm] ⇌ 7-Amino Nitrozepam [periplasm] + 2 H2O [periplasm] + 3 NADP+ [cytosol]

124. N-Hydroxylated Phenacetin Glucuronide beta-glucuronidase
   N-Hydroxylated Phenacetin Glucuronide + H2O → N-Hydroxylated Phenacetin + D-glucuronate  (cytosol)
   Genes: 1116004.3.1852_56.peg

125. O-Desmethylepigalantamine Glucuronide beta-glucuronidase
   H2O + O-Desmethylepigalantamine Glucuronide → D-glucuronate + O-Desmethylepigalantamine  (cytosol)
   Genes: 1116004.3.1852_56.peg

126. O-Desmethylgalantamine Glucuronide beta-glucuronidase
   H2O + O-Desmethylgalantamine Glucuronide → D-glucuronate + O-Desmethylgalantamine  (cytosol)
   Genes: 1116004.3.1852_56.peg

127. Etravarine Monohydroxylated Glucuronide (M7) beta-glucuronidase
   H2O + Etravarine Monohydroxylated Glucuronide (M7) → D-glucuronate + H+ + Etravarine Monohydroxylated (M1, M2, M3)  (cytosol)
   Genes: 1116004.3.1852_56.peg

128. Phenobarbital O-Glucuronide beta-glucuronidase
   H2O + Phenobarbital O-Glucuronide → D-glucuronate + P-Hydroxyphenobarbital  (cytosol)
   Genes: 1116004.3.1852_56.peg

129. 3-(3-Hydroxyphenyl)Propionate Glucuronide beta-glucuronidase
   H2O + 3-(3-Hydroxyphenyl)Propionate Glucuronide → D-glucuronate + p-hydroxyphenylpropionic acid  (cytosol)
   Genes: 1116004.3.1852_56.peg

130. Phenacetin Glucuronide beta-glucuronidase
   H2O + Phenacetin Glucuronide → N-Hydroxylated Phenacetin + D-glucuronate  (cytosol)
   Genes: 1116004.3.1852_56.peg

131. Probenecid Acyl Beta-D-Glucuronide beta-glucuronidase
   H2O + Probenecid Acyl Beta-D-Glucuronide → D-glucuronate + H+ + Probenecid  (cytosol)
   Genes: 1116004.3.1852_56.peg

132. Prontosil Glucuronide beta-glucuronidase
   H2O + Prontosil Glucuronide → D-glucuronate + Prontosil  (cytosol)
   Genes: 1116004.3.1852_56.peg

133. Propranolol Glucuronide beta-glucuronidase
   H2O + Propranolol Glucuronide → D-glucuronate + Propranolol  (cytosol)
   Genes: 1116004.3.1852_56.peg

134. Paroxetine Mii Glucuronide beta-glucuronidase
   H2O + Paroxetine Mii Glucuronide → D-glucuronate + H+ + Paroxetine Mii  (cytosol)
   Genes: 1116004.3.1852_56.peg

135. Paroxetine Mi Glucuronide beta-glucuronidase
   H2O + Paroxetine Mi Glucuronide → D-glucuronate + H+ + Paroxetine Mi  (cytosol)
   Genes: 1116004.3.1852_56.peg

136. pitavastatin-glucuronide beta-glucuronidase
   2 H2O + pitavastatin-glucuronide → 2 D-glucuronate + 2 H+ + pitavastatin  (cytosol)
   Genes: 1116004.3.1852_56.peg

137. pravastatin glucuronide beta-glucuronidase
   H2O + pravastatin glucuronide → D-glucuronate + pravastatin  (cytosol)
   Genes: 1116004.3.1852_56.peg

138. Lactam N-Glucuronide Of R406 beta-glucuronidase
   H2O + Lactam N-Glucuronide Of R406 → D-glucuronate + H+ + R406  (cytosol)
   Genes: 1116004.3.1852_56.peg

139. Glucuronide R529 beta-glucuronidase
   H2O + Glucuronide R529 → D-glucuronate + H+ + R529  (cytosol)
   Genes: 1116004.3.1852_56.peg

140. Regorafenib-glucuronide beta-glucuronidase
   H2O + regorafenib-N-ß-glucuronide → D-glucuronate + H+ + Regorafenib  (cytosol)
   Genes: 1116004.3.1852_56.peg

141. Repaglinide Acyl-Beta-D-Glucuronide beta-glucuronidase
   H2O + Repaglinide Acyl-Beta-D-Glucuronide → D-glucuronate + H+ + Repaglinide  (cytosol)
   Genes: 1116004.3.1852_56.peg

142. SKF 104557 Carbamyl Glucuronide beta-glucuronidase
   H2O + SKF 104557 Carbamyl Glucuronide → CO2 + D-glucuronate + H+ + SKF 104557 (N-Despropyl Ropinirole)  (cytosol)
   Genes: 1116004.3.1852_56.peg

143. SKF 96990 Glucuronide beta-glucuronidase
   H2O + SKF 96990 Glucuronide → D-glucuronate + SKF 96990  (cytosol)
   Genes: 1116004.3.1852_56.peg

144. SKF 89124 Glucuronide beta-glucuronidase
   H2O + SKF 89124 Glucuronide → D-glucuronate + Hydroxy Ropinirole  (cytosol)
   Genes: 1116004.3.1852_56.peg

145. rosuvastatin-glucuronide beta-glucuronidase
   2 H2O + rosuvastatin-glucuronide → 2 D-glucuronate + 2 H+ + rosuvastatin  (cytosol)
   Genes: 1116004.3.1852_56.peg

146. R-6-Hydroxywarfarin Glucuronate beta-glucuronidase
   R-6-Hydroxywarfarin Glucuronate + H2O → R-6-Hydroxywarfarin + D-glucuronate + 2 H+  (cytosol)
   Genes: 1116004.3.1852_56.peg

147. R-7-Hydroxy Warfarin Glucuronate beta-glucuronidase
   R-7-Hydroxy Warfarin Glucuronate + H2O → R-7-Hydroxywarfarin + D-glucuronate + 2 H+  (cytosol)
   Genes: 1116004.3.1852_56.peg

148. R-8-Hydroxywarfarin Glucuronate beta-glucuronidase
   R-8-Hydroxywarfarin Glucuronate + H2O → R-8-Hydroxywarfarin + D-glucuronate + 2 H+  (cytosol)
   Genes: 1116004.3.1852_56.peg

149. SCH 488128 beta-glucuronidase
   H2O + SCH 488128 → Ezetimibe + D-glucuronate  (cytosol)
   Genes: 1116004.3.1852_56.peg

150. SCH 57871 Glucuronide beta-glucuronidase
   H2O + SCH 57871 Glucuronide → D-glucuronate + SCH 57871  (cytosol)
   Genes: 1116004.3.1852_56.peg

151. Selenate reductase (2-demethylmenaquinone), periplasmatic
   2-Demethylmenaquinol 8 [cytosol] + selenate [periplasm] → 2-Demethylmenaquinone 8 [cytosol] + H2O [periplasm] + selenite [periplasm]

152. Selenate reductase (Menaquinol), periplasmatic
   Menaquinol 8 [cytosol] + selenate [periplasm] → H2O [periplasm] + Menaquinone 8 [cytosol] + selenite [periplasm]

153. Nw 1689 Acyl Glucuronide beta-glucuronidase
   H2O + Nw 1689 Acyl Glucuronide → D-glucuronate + H+ + Nw 1689 (N-Dealkylated Safinamide)  (cytosol)
   Genes: 1116004.3.1852_56.peg

154. Sulfathiazole Glucuronide beta-glucuronidase
   H2O + Sulfathiazole Glucuronide → D-glucuronate + Sulfathiazole  (cytosol)
   Genes: 1116004.3.1852_56.peg

155. simvastatin-acyl-glucuronide beta-glucuronidase
   H2O + simvastatin-acyl-glucuronide → D-glucuronate + H+ + simvastatin dihydroxy acid form  (cytosol)
   Genes: 1116004.3.1852_56.peg

156. 2-Sulfamoylacetylphenol Glucuronide beta-glucuronidase
   H2O + 2-Sulfamoylacetylphenol Glucuronide → D-glucuronate + H+ + 2-Sulfamoylacetylphenol  (cytosol)
   Genes: 1116004.3.1852_56.peg

157. SN38 glucuronide beta-glucuronidase
   H2O + SN38 glucuronide → D-glucuronate + H+ + SN-38  (cytosol)
   Genes: 1116004.3.1852_56.peg

158. Sulfinpyrazone Glucuronide beta-glucuronidase
   H2O + Sulfinpyrazone Glucuronide → D-glucuronate + Sulfinpyrazone  (cytosol)
   Genes: 1116004.3.1852_56.peg

159. Sulfinpyrazone Sulfone Glucuronide beta-glucuronidase
   H2O + Sulfinpyrazone Sulfone Glucuronide → D-glucuronate + Sulfinpyrazone Sulfone  (cytosol)
   Genes: 1116004.3.1852_56.peg

160. Sitagliptin M3 (Ether Glucuronide Conjugate Of A Hydroxylated Derivative) beta-glucuronidase
   H2O + Sitagliptin M3 (Ether Glucuronide Conjugate Of A Hydroxylated Derivative) → D-glucuronate + Sitagliptin  (cytosol)
   Genes: 1116004.3.1852_56.peg

161. Sitagliptin M4 (N-Carbomyl Glucuronide Conjugate) beta-glucuronidase
   H2O + H+ + Sitagliptin M4 (N-Carbomyl Glucuronide Conjugate) → CO2 + D-glucuronate + Sitagliptin  (cytosol)
   Genes: 1116004.3.1852_56.peg

162. S-4-Hydroxywarfarin Glucuronate beta-glucuronidase
   S-4-Hydroxywarfarin Glucuronate + H2O → S-4-Hydroxywarfarin + D-glucuronate + 2 H+  (cytosol)
   Genes: 1116004.3.1852_56.peg

163. S-6-Hydroxywarfarin Glucuronate beta-glucuronidase
   S-6-Hydroxywarfarin Glucuronate + H2O → S-6-Hydroxywarfarin + D-glucuronate + 2 H+  (cytosol)
   Genes: 1116004.3.1852_56.peg

164. N-(2-Methyl-3-Chlorophenyl)-Anthranilic Acid beta-glucuronidase
   H2O + N-(2-Methyl-3-Chlorophenyl)-Anthranilic Acid → D-glucuronate + H+ + Tolfenamic Acid  (cytosol)
   Genes: 1116004.3.1852_56.peg

165. Troglitazone Glucuronide beta-glucuronidase
   H2O + Troglitazone Glucuronide → D-glucuronate + Troglitazone  (cytosol)
   Genes: 1116004.3.1852_56.peg

166. NAD(P) transhydrogenase, periplasmatic, EC 1.6.1.1
   2 H+ [periplasm] + NADH [cytosol] + NADP+ [cytosol] → 2 H+ [cytosol] + NAD+ [cytosol] + NADPH [cytosol]

167. N-(2-Hydroxymethyl-3-Chlorophenyl)-Anthranilic Acid beta-glucuronidase
   H2O + N-(2-Hydroxymethyl-3-Chlorophenyl)-Anthranilic Acid → D-glucuronate + H+ + Tolfenamic Acid 2  (cytosol)
   Genes: 1116004.3.1852_56.peg

168. N-(2-Hydroxymethyl-3-Chloro-4-Hydroxyphenyl)-Anthranilic Acid beta-glucuronidase
   H2O + N-(2-Hydroxymethyl-3-Chloro-4-Hydroxyphenyl)-Anthranilic Acid → D-glucuronate + H+ + Tolfenamic Acid 2A  (cytosol)
   Genes: 1116004.3.1852_56.peg

169. N-(2-Formyl-3-Chlorophenyl) Anthranilic Acid beta-glucuronidase
   H2O + N-(2-Formyl-3-Chlorophenyl) Anthranilic Acid → D-glucuronate + H+ + Tolfenamic Acid 3  (cytosol)
   Genes: 1116004.3.1852_56.peg

170. Tolfenamic Acid M4A beta-glucuronidase
   H2O + Tolfenamic Acid M4A → D-glucuronate + H+ + Tolfenamic Acid 1A  (cytosol)
   Genes: 1116004.3.1852_56.peg

171. N-(2-Methyl-3- Chloro-4-Hydroxyphenyl)-Anthranilic Acid beta-glucuronidase
   H2O + N-(2-Methyl-3- Chloro-4-Hydroxyphenyl)-Anthranilic Acid → D-glucuronate + H+ + Tolfenamic Acid 1A  (cytosol)
   Genes: 1116004.3.1852_56.peg

172. Tolfenamic Acid M5A beta-glucuronidase
   H2O + Tolfenamic Acid M5A → D-glucuronate + Tolfenamic Acid 1B  (cytosol)
   Genes: 1116004.3.1852_56.peg

173. Tolfenamic Acid M5B beta-glucuronidase
   H2O + Tolfenamic Acid M5B → D-glucuronate + N-(2-Methyl-3-Chloro-5-Hydroxyphenyl)-Anthranilic Acid  (cytosol)
   Genes: 1116004.3.1852_56.peg

174. N-(2-Methyl-3-Chloro-5-Hydroxyphenyl)-Anthranilic Acid beta-glucuronidase
   H2O + N-(2-Methyl-3-Chloro-5-Hydroxyphenyl)-Anthranilic Acid → D-glucuronate + H+ + Tolfenamic Acid 1B  (cytosol)
   Genes: 1116004.3.1852_56.peg

175. N-(2-Carboxy-3-Chlorophenyl)-Anthranilic Acid beta-glucuronidase
   H2O + N-(2-Carboxy-3-Chlorophenyl)-Anthranilic Acid → D-glucuronate + H+ + Tolfenamic Acid 4  (cytosol)
   Genes: 1116004.3.1852_56.peg

176. N-(2-Methyl-3-Chloro-4-Metoxyphenyl)-Anthranilic Acid beta-glucuronidase
   H2O + N-(2-Methyl-3-Chloro-4-Metoxyphenyl)-Anthranilic Acid → D-glucuronate + H+ + Tolfenamic Acid 1X  (cytosol)
   Genes: 1116004.3.1852_56.peg

177. Telmisartan Glucuronide beta-glucuronidase
   H2O + Telmisartan Glucuronide → D-glucuronate + H+ + Telmisartan  (cytosol)
   Genes: 1116004.3.1852_56.peg

178. Tolcapone N-Acetyl Amino Glucuronide beta-glucuronidase
   H2O + Tolcapone N-Acetyl Amino Glucuronide → D-glucuronate + Tolcapone N-Acetyl Amino Metabolite  (cytosol)
   Genes: 1116004.3.1852_56.peg

179. Tolcapone Amine Glucuronide beta-glucuronidase
   H2O + Tolcapone Amine Glucuronide → D-glucuronate + Tolcapone Amine Derivative  (cytosol)
   Genes: 1116004.3.1852_56.peg

180. Tolcapone 3-Beta-D-Glucuronide beta-glucuronidase
   H2O + Tolcapone 3-Beta-D-Glucuronide → D-glucuronate + Tolcapone  (cytosol)
   Genes: 1116004.3.1852_56.peg

181. Tempol 1-O-Glucuronide And 4-O-Glucoside beta-glucuronidase
   H2O + Tempol 1-O-Glucuronide And 4-O-Glucoside → D-glucuronate + H+ + Tempol 4-O-Glucoside  (cytosol)
   Genes: 1116004.3.1852_56.peg

182. Tempol 4-O-Glucuronide beta-glucuronidase
   H2O + Tempol 4-O-Glucuronide → D-glucuronate + H+ + Tempol Hydroxylamine  (cytosol)
   Genes: 1116004.3.1852_56.peg

183. thiomethyl-sulphoxide-acetaminophen-glucuronide beta-glucuronidase
   H2O + thiomethyl-sulphoxide-acetaminophen-glucuronide → D-glucuronate + thiomethyl-sulphoxide-conjugate-acetaminophen  (cytosol)
   Genes: 1116004.3.1852_56.peg

184. Eltrombopag M3 (Glucuronide Conjugate) beta-glucuronidase
   2 S-Adenosyl-L-homocysteine + Eltrombopag M3 (Glucuronide Conjugate) + 4 H+ + 2 NADH → 2 S-Adenosyl-L-methionine + D-glucuronate + 2 NAD+ + Sb-611855 (Intermediate Of M3)  (cytosol)
   Genes: 1116004.3.1852_56.peg

185. glucuronide-conjugate of 3-methoxy-acetaminophen beta-glucuronidase
   S-Adenosyl-L-methionine + glucuronide-conjugate of 3-methoxy-acetaminophen + H2O → 3-methoxy-acetaminophen + S-Adenosyl-L-homocysteine + D-glucuronate + H+  (cytosol)
   Genes: 1116004.3.1852_56.peg

Genes: 1116004.3.1852_56.peg, 1116004.3.2372_36.peg, 1116004.3.1706_48.peg, 1116004.3.332.peg

Subsystem: Drug metabolism